One subsystem of filtered-Reactions.tbl (DriesClose/Validation-PaRMMoSaHN), a genome-scale metabolic model of an organism or community that the file does not name: 9 reactions and 9 genes.

1. (S)-alpha-hydroxyglutarate dehydrogenase, EC 1.1.1.399
   NAD + (S)-2-Hydroxyglutarate ⇌ H+ + NADH + 2-Oxoglutarate  (cytosol)
   Genes: EGBHEG_05940 or EGBHEG_12360

2. rxn11732, EC 1.1.1.399
   NAD + 2-Hydroxyglutarate ⇌ H+ + NADH + 2-Oxoglutarate  (cytosol)
   Genes: EGBHEG_05940 or EGBHEG_12360

3. KETOGLUTREDUCT-RXN, EC 1.1.1.399
   NAD + (R)-2-Hydroxyglutarate ⇌ H+ + NADH + 2-Oxoglutarate  (cytosol)
   Genes: EGBHEG_05940 or EGBHEG_12360

4. Butyryl-CoA dehydrogenase (Etf complex), EC 1.3.1.109
   2 NADH + Crotonyl-CoA + 2 Oxidizedferredoxin → 2 NAD + Butyryl-CoA + 2 Reducedferredoxin  (cytosol)
   Genes: EGBHEG_05740 or EGBHEG_14255 or EGBHEG_23540 or EGBHEG_23605

5. Butanoyl-CoA:acetate CoA-transferase, EC 2.8.3.1, 2.8.3.8
   Acetate + Butyryl-CoA ⇌ Acetyl-CoA + Butyrate  (cytosol)
   Genes: EGBHEG_04455 and (EGBHEG_14885 or EGBHEG_15225)

6. Acetoacetyl-CoA:acetate CoA-transferase, EC 2.8.3.1, 2.8.3.8
   Acetate + Acetoacetyl-CoA ⇌ Acetyl-CoA + Acetoacetate  (cytosol)
   Genes: EGBHEG_04455 and (EGBHEG_14885 or EGBHEG_15225)

7. 3-hydroxy-5-oxohexanoyl-CoA:acetate CoA-transferase, EC 2.8.3.1, 2.8.3.8
   H+ + Acetyl-CoA + 3-Hydroxy-5-oxohexanoate ⇌ Acetate + 3-Hydroxy-5-oxohexanoyl-CoA  (cytosol)
   Genes: EGBHEG_04455 and (EGBHEG_14885 or EGBHEG_15225)

8. Acyl-CoA:acetate CoA-transferase, EC 2.8.3.1, 2.8.3.8
   Acetate + Acyl-CoA → H+ + Acetyl-CoA + Alkanate  (cytosol)
   Genes: EGBHEG_04455 and (EGBHEG_14885 or EGBHEG_15225)

9. Acetyl-CoA:hexanoate-CoA transferase, EC 2.8.3.1, 2.8.3.8
   Acetyl-CoA + Hexanoate ⇌ Acetate + Hexanoyl-CoA  (cytosol)
   Genes: EGBHEG_04455 and (EGBHEG_14885 or EGBHEG_15225)

Subsystem: L-glutamate degradation XI (reductive Stickland reaction)